Cardiolipin Biosynthesis CL(14:0/18:4(6Z,9Z,12Z,15Z)/18:4(6Z,9Z,12Z,15Z)/20:3(11Z,14Z,17Z)) (SMP0201375)

Organism: Homo sapiens
Category: Metabolic

Reactions among these elements:
1. Dihydroxyacetone phosphate + NADH => Glycerol 3-phosphate + NAD; catalysed by Glycerol-3-phosphate dehydrogenase [NAD(+)], cytoplasmic (GPD1)
2. Tetradecanoyl-CoA  + Glycerol 3-phosphate => Coenzyme A + LysoPA(14:0/0:0); catalysed by Glycerol-3-phosphate acyltransferase (GPAM), glycerol-3-phosphate acyltransferase
3. LysoPA(14:0/0:0) + Stearidonoyl-CoA => Coenzyme A + PA(14:0/18:4(6Z,9Z,12Z,15Z)); catalysed by 1-Acyl-sn-glycerol-3-phosphate acyltransferase epsilon

Proteins:
Glycerol-3-phosphate dehydrogenase [NAD(+)], cytoplasmic (GPD1, P21695); 1-Acyl-sn-glycerol-3-phosphate acyltransferase epsilon (AGPAT5, Q9NUQ2); Phosphatidate cytidylyltransferase 2 (CDS2, O95674); CDP-diacylglycerol--glycerol-3-phosphate 3-phosphatidyltransferase, mitochondrial (PGS1, Q32NB8); Phosphatidylglycerophosphatase and protein-tyrosine phosphatase 1 (PTPMT1, Q8WUK0); Cardiolipin synthase (CRLS1, Q9UJA2)

Metabolites:
Cytidine monophosphate; Cytidine triphosphate; Dihydroxyacetone phosphate; Glycerol 3-phosphate; LysoPA(14:0/0:0); NAD; NADH; PA(14:0/18:4(6Z,9Z,12Z,15Z)); PG(16:0/16:0); Stearidonoyl-CoA; Tetradecanoyl-CoA 

Summary:
Cardiolipin (CL) is an important component of the inner mitochondrial membrane where it constitutes about 20% of the total lipid composition. It is essential for the optimal function of numerous enzymes that are involved in mitochondrial energy metabolism (Wikipedia). Cardiolipin biosynthesis occurs mainly in the mitochondria, but there also exists an alternative synthesis route for CDP-diacylglycerol that takes place in the endoplasmic reticulum. This second route may supplement this pathway. All membrane-localized enzymes are coloured dark green in the image. First, dihydroxyacetone phosphate (or glycerone phosphate) from glycolysis is used by the cytosolic enzyme glycerol-3-phosphate dehydrogenase [NAD(+)] to synthesize sn-glycerol 3-phosphate. Second, the mitochondrial outer membrane enzyme glycerol-3-phosphate acyltransferase esterifies an acyl-group to the sn-1 position of sn-glycerol 3-phosphate to form 1-acyl-sn-glycerol 3-phosphate (lysophosphatidic acid or LPA). Third, the enzyme 1-acyl-sn-glycerol-3-phosphate acyltransferase converts LPA into phosphatidic acid (PA or 1,2-diacyl-sn-glycerol 3-phosphate) by esterifying an acyl-group to the sn-2 position of the glycerol backbone. PA is then transferred to the inner mitochondrial membrane to continue cardiolipin synthesis. Fourth, magnesium-dependent phosphatidate cytidylyltransferase catalyzes the conversion of PA into CDP-diacylglycerol. Fifth, CDP-diacylglycerol--glycerol-3-phosphate 3-phosphatidyltransferase synthesizes phosphatidylglycerophosphate (PGP). Sixth, phosphatidylglycerophosphatase and protein-tyrosine phosphatase dephosphorylates PGP to form phosphatidylglycerol (PG). Last, cardiolipin synthase catalyzes the synthesis of cardiolipin by transferring a phosphatidyl group from a second CDP-diacylglycerol to PG. It requires a divalent metal cation cofactor.

References:
PMID 16678169, PMID 21173190, PMID 22409430, PMID 16460752, PMID 24549054, PMID 7772607, PMID 14702039, PMID 17974005